A KEGG organism pathway
Organism: Acinetobacter baumannii AB031 (Prokaryotes > Bacteria > other Gammaproteobacteria > Acinetobacter)
Genes are placed on KEGG's reference pathway by orthology. The organism may not use every step.

Interactions and regulation (reference wiring, genes placed by orthology):
  Key: -> activation, -| inhibition, => induced expression, =| repressed expression, --- binding, -+- dissociation, ..> indirect effect, -/- lost interaction, ... state change.
  IX88_15130 [blaADC] -| beta-Lactam antibiotics
  beta-Lactam antibiotics -| IX88_00740 [mrcA]; IX88_07120 [mrdA]; IX88_00770 [ftsI]; the complex of IX88_16460 [acrB] group (IX88_16460 [acrB], IX88_16850 [acrB], IX88_17275 [acrB], IX88_10930 [adeB]) + IX88_16845 [acrA]/IX88_17270 [acrA]/IX88_10935 [adeA] + IX88_03505 [tolC] group (IX88_03505 [tolC], IX88_16115 [tolC], IX88_04875 [oprM], IX88_16855 [oprM])
  beta-Lactam antibiotics -> IX88_15340 [ampG] (indirect effect)
  IX88_15340 [ampG] -> IX88_04765 [nagZ] (indirect effect)
  IX88_09585 [blaOXA-51] -| beta-Lactam antibiotics
  IX88_10940 [adeR] -> IX88_10935 [adeA]; IX88_10930 [adeB] (indirect effect)

Genes:
  IX88_15340: transporter [K08218]
  IX88_04765: beta-hexosaminidase [K01207; EC 3.2.1.52]
  IX88_16845: hemolysin D [K03585]
  IX88_17270: hemolysin D [K03585]
  IX88_16460: multidrug transporter [K18138]
  IX88_16850: multidrug transporter [K18138]
  IX88_17275: nodulation protein NolG [K18138]
  IX88_04875: RND transporter [K18139]
  IX88_16855: adenine deaminase [K18139]
  IX88_10940: chemotaxis protein CheY [K18144]
  IX88_10935: membrane protein [K18145]
  IX88_10930: acriflavine resistance protein B [K18146]
  IX88_03505: RND transporter [K12340]
  IX88_16115: transporter [K12340]
  IX88_00740: penicillin-binding protein [K05366; EC 2.4.99.28, 3.4.16.4]
  IX88_07120: penicillin-binding protein [K05515; EC 3.4.16.4]
  IX88_00770: peptide ABC transporter permease [K03587; EC 3.4.16.4]
  IX88_15130: beta-lactamase [K20319; EC 3.5.2.6]
  IX88_09585: penicillin-binding protein [K18794; EC 3.5.2.6]

Name of this pathway: beta-Lactam resistance - Acinetobacter baumannii AB031
KEGG pathway abaa01501
Class: Human Diseases > Drug resistance: antimicrobial

Modules complete in this genome:
  Carbapenem resistance (M00851)
